Pathway: Metabolic pathways - Aspergillus oryzae (part 9 of 11)
KEGG pathway aor01100
Organism: Aspergillus oryzae (Eukaryotes > Fungi > Ascomycetes > Eurotiomycetes)
Derived from the reference map by orthology, which does not show that the pathway is active here.

Further reactions
2-Polyprenyl-6-methoxyphenol <=> 2-Polyprenyl-6-methoxy-1,4-benzoquinone. 2-Polyprenyl-6-methoxyphenol + Oxygen <=> 2-Polyprenyl-6-methoxy-1,4-benzoquinone + H2O (R08773, EC 1.14.13.-). Catalysed by 4-hydroxy-3-polyprenylbenzoate 5-hydroxylase / 2-methoxy-6-polyprenylphenol 4-hydroxylase: unnamed protein product.
2-Polyprenyl-6-methoxy-1,4-benzoquinone <=> 2-Polyprenyl-3-methyl-6-methoxy-1,4-benzoquinone. 2-Polyprenyl-6-methoxy-1,4-benzoquinone + S-Adenosyl-L-methionine <=> 2-Polyprenyl-3-methyl-6-methoxy-1,4-benzoquinone + S-Adenosyl-L-homocysteine (R08774). Catalysed by 2-methoxy-6-polyprenyl-1,4-benzoquinol methylase: unnamed protein product.
L-Homocysteine <=> L-Methionine. S-Methyl-L-methionine + L-Homocysteine <=> 2 L-Methionine (R11063, EC 2.1.1.10). Catalysed by homocysteine S-methyltransferase: unnamed protein product (AO090010000103).
Sucrose <=> D-Glucose + D-Fructose. Sucrose + H2O <=> D-Fructose + D-Glucose (R00801, EC 3.2.1.10, 3.2.1.20, 3.2.1.26). Catalysed by oligo-1,6-glucosidase: unnamed protein product; alpha-glucosidase: unnamed protein product (AO090003001209), unnamed protein product (AO090005001084), unnamed protein product (AO090020000176), unnamed protein product (AO090038000471); beta-fructofuranosidase: unnamed protein product (AO090020000640), unnamed protein product (AO090701000038), unnamed protein product (AO090701000400).
alpha,alpha-Trehalose <=> D-Glucose. alpha,alpha-Trehalose + H2O <=> 2 D-Glucose (R00010, EC 3.2.1.28). Catalysed by alpha,alpha-trehalase: unnamed protein product (AO090009000215); alpha,alpha-trehalase: unnamed protein product (AO090120000052).
UDP-glucose <=> alpha,alpha'-Trehalose 6-phosphate. UDP-glucose + alpha-D-Glucose 6-phosphate <=> UDP + alpha,alpha'-Trehalose 6-phosphate (R02737, EC 2.4.1.15). Catalysed by trehalose 6-phosphate synthase: unnamed protein product (AO090003000417), unnamed protein product (AO090005001530), unnamed protein product (AO090102000159); trehalose 6-phosphate synthase/phosphatase: unnamed protein product (AO090020000035).
alpha,alpha'-Trehalose 6-phosphate <=> alpha,alpha-Trehalose. alpha,alpha'-Trehalose 6-phosphate + H2O <=> alpha,alpha-Trehalose + Orthophosphate (R02778, EC 3.1.3.12). Catalysed by trehalose 6-phosphate synthase/phosphatase: unnamed protein product.
Cellulose <=> Cellobiose. Cellulose + H2O <=> Cellulose + Cellobiose (R02886, EC 3.2.1.91). Catalysed by cellulose 1,4-beta-cellobiosidase: unnamed protein product (AO090001000348), unnamed protein product (AO090012000941); cellulose 1,4-beta-cellobiosidase: unnamed protein product (AO090038000439).
Cellobiose <=> D-Glucose. Cellobiose + H2O <=> 2 D-Glucose (R00306, EC 3.2.1.21). Catalysed by beta-glucosidase: unnamed protein product; beta-glucosidase: unnamed protein product.
Cellulose <=> Cellodextrin. Cellulose + H2O <=> Cellulose + Cellodextrin (R11307, EC 3.2.1.4). Catalysed by endoglucanase: unnamed protein product (AO090003001342), unnamed protein product (AO090005001553), unnamed protein product (AO090011000715); cellulase: unnamed protein product (AO090010000314).
Cellodextrin <=> Cellobiose. Cellodextrin + (n-2) H2O <=> (n-2) D-Glucose + Cellobiose (R02887, EC 3.2.1.21). Catalysed by beta-glucosidase: unnamed protein product; beta-glucosidase: unnamed protein product.
Cellodextrin <=> Cellobiose (R11308, EC 3.2.1.4, 3.2.1.91). Catalysed by endoglucanase: unnamed protein product; cellulose 1,4-beta-cellobiosidase: unnamed protein product; cellulase: unnamed protein product; cellulose 1,4-beta-cellobiosidase: unnamed protein product.
UDP-glucose <=> 1,3-beta-D-Glucan. UDP-glucose + 1,3-beta-D-Glucan <=> UDP + 1,3-beta-D-Glucan (R03118, EC 2.4.1.34). Catalysed by 1,3-beta-glucan synthase: unnamed protein product (AO090009000174).
1,3-beta-D-Glucan <=> D-Glucose. 1,3-beta-D-Glucan + H2O <=> D-Glucose + 1,3-beta-D-Glucan (R00308, EC 3.2.1.39, 3.2.1.58). Catalysed by glucan endo-1,3-beta-D-glucosidase: unnamed protein product (AO090009000117); glucan 1,3-beta-glucosidase: unnamed protein product (AO090001000604), unnamed protein product (AO090003000990), unnamed protein product (AO090011000362), unnamed protein product (AO090038000279).
beta-D-Glucoside <=> D-Glucose. beta-D-Glucoside + H2O <=> D-Glucose + ROH (R03527, EC 3.2.1.21). Catalysed by beta-glucosidase: unnamed protein product; beta-glucosidase: unnamed protein product.
D-Glucuronolactone <=> D-Glucarate. D-Glucuronolactone + NAD+ + 2 H2O <=> D-Glucarate + NADH + H+ (R02957, EC 1.2.1.3). Catalysed by aldehyde dehydrogenase (NAD+): unnamed protein product.
L-Xylulose <=> L-Arabitol. L-Arabitol + NAD+ <=> L-Xylulose + NADH + H+ (R01903, EC 1.1.1.12). Catalysed by L-arabinitol 4-dehydrogenase: unnamed protein product (AO090005001078), unnamed protein product (AO090009000575), unnamed protein product (AO090023000346).
L-Arabitol <=> L-Arabinose. L-Arabitol + NAD+ <=> L-Arabinose + NADH + H+ (R01758, EC 1.1.1.-). Catalysed by L-arabinose reductase: unnamed protein product (AO090009000031), unnamed protein product (AO090023000749).
O-Succinyl-L-homoserine <=> 2-Oxobutanoate. O-Succinyl-L-homoserine + H2O <=> 2-Oxobutanoate + Succinate + Ammonia (R00999, EC 2.5.1.48). Catalysed by cystathionine gamma-synthase: unnamed protein product.
O-Succinyl-L-homoserine <=> L-Homocysteine. O-Succinyl-L-homoserine + Hydrogen sulfide <=> L-Homocysteine + Succinate (R01288, EC 2.5.1.48). Catalysed by cystathionine gamma-synthase: unnamed protein product.
Indole-3-acetaldehyde <=> Indole-3-acetate. Indole-3-acetaldehyde + NAD+ + H2O <=> Indole-3-acetate + NADH + H+ (R02678, EC 1.2.1.3). Catalysed by aldehyde dehydrogenase (NAD+): unnamed protein product.
L-Tryptophan <=> Indolepyruvate. L-Tryptophan + H2O + Oxygen <=> Indolepyruvate + Ammonia + Hydrogen peroxide (R00677, EC 1.4.3.2). Catalysed by L-amino-acid oxidase: unnamed protein product.
(Indol-3-yl)acetamide <=> Indole-3-acetate. (Indol-3-yl)acetamide + H2O <=> Indole-3-acetate + Ammonia (R03096, EC 3.5.1.4). Catalysed by amidase: unnamed protein product.
3-Indoleacetonitrile <=> Indole-3-acetate. 3-Indoleacetonitrile + 2 H2O <=> Indole-3-acetate + Ammonia (R03093, EC 3.5.5.1). Catalysed by nitrilase: unnamed protein product.
L-Formylkynurenine <=> Formylanthranilate. L-Formylkynurenine + H2O <=> Formylanthranilate + L-Alanine (R03936, EC 3.7.1.3). Catalysed by kynureninase: unnamed protein product.
Anthranilate <=> L-Kynurenine. L-Kynurenine + H2O <=> Anthranilate + L-Alanine (R00987, EC 3.7.1.3). Catalysed by kynureninase: unnamed protein product.
L-Kynurenine <=> 4-(2-Aminophenyl)-2,4-dioxobutanoate. L-Kynurenine + 2-Oxoglutarate <=> 4-(2-Aminophenyl)-2,4-dioxobutanoate + L-Glutamate (R01956, EC 2.6.1.7). Catalysed by kynurenine aminotransferase: unnamed protein product (AO090003001103).
3-Hydroxyanthranilate <=> Cinnavalininate. 2 3-Hydroxyanthranilate + 4 Oxygen <=> Cinnavalininate + 2 Superoxide + 2 Hydrogen peroxide + 2 H+ (R02670, EC 1.11.1.21, 1.11.1.6). Catalysed by catalase: unnamed protein product; catalase-peroxidase: unnamed protein product.
Nicotinate D-ribonucleotide <=> Nicotinate. Nicotinate D-ribonucleotide + Diphosphate + ADP + Orthophosphate <=> Nicotinate + 5-Phospho-alpha-D-ribose 1-diphosphate + ATP + H2O + H+ (R01724, EC 6.3.4.21). Catalysed by nicotinate phosphoribosyltransferase: unnamed protein product (AO090038000565).
Nicotinate D-ribonucleotide <=> Deamino-NAD+. Deamino-NAD+ + H2O <=> AMP + Nicotinate D-ribonucleotide (R03004, EC 3.6.1.22). Catalysed by NAD+ diphosphatase: unnamed protein product (AO090102000541).
Nicotinate D-ribonucleotide <=> Nicotinate D-ribonucleoside. Nicotinate D-ribonucleotide + H2O <=> Nicotinate D-ribonucleoside + Orthophosphate (R03346, EC 3.1.3.-). Catalysed by IMP and pyridine-specific 5'-nucleotidase: unnamed protein product; pyrimidine and pyridine-specific 5'-nucleotidase: unnamed protein product (AO090026000325).
Nicotinate D-ribonucleoside <=> Nicotinate. Nicotinate D-ribonucleoside + H2O <=> Nicotinate + D-Ribose (R10046, EC 3.2.2.3). Catalysed by uridine nucleosidase: unnamed protein product.
Nicotinate D-ribonucleotide <=> Nicotinate D-ribonucleoside. Nicotinate D-ribonucleotide + ADP <=> Nicotinate D-ribonucleoside + ATP (R03347, EC 2.7.1.173). Catalysed by nicotinamide/nicotinate riboside kinase: unnamed protein product (AO090003001127).
NAD+ <=> NADP+. ATP + NAD+ <=> ADP + NADP+ (R00104, EC 2.7.1.23). Catalysed by NAD+ kinase: unnamed protein product (AO090120000404), unnamed protein product (AO090701000420).
NAD+ <=> Nicotinamide. NAD+ + Histone N6-acetyl-L-lysine + H2O <=> Nicotinamide + Histone-L-lysine + O-Acetyl-ADP-ribose + H+ (R10633, EC 2.3.1.286). Catalysed by NAD-dependent protein deacetylase SIR2: unnamed protein product (AO090001000709), unnamed protein product (AO090003000996), unnamed protein product (AO090005000284), unnamed protein product (AO090038000370); NAD-dependent protein deacetylase/lipoamidase sirtuin 4: unnamed protein product (AO090102000613); NAD-dependent protein deacetylase sirtuin 5: unnamed protein product (AO090001000599).
NAD+ <=> Nicotinamide. NAD+ + Protein N6-acetyl-L-lysine + H2O <=> Nicotinamide + Protein lysine + O-Acetyl-ADP-ribose + H+ (R10634, EC 2.3.1.286). Catalysed by NAD-dependent protein deacetylase SIR2: unnamed protein product; NAD-dependent protein deacetylase/lipoamidase sirtuin 4: unnamed protein product; NAD-dependent protein deacetylase sirtuin 5: unnamed protein product.
dGDP <=> dGTP. dGTP + Pyruvate <=> dGDP + Phosphoenolpyruvate (R01858, EC 2.7.1.40). Catalysed by pyruvate kinase: unnamed protein product.
dCDP <=> dCMP. ATP + dCMP <=> ADP + dCDP (R01665, EC 2.7.4.14). Catalysed by UMP-CMP kinase: unnamed protein product.
Links Enzyme N6-(lipoyl)lysine + 4-Methyl-2-oxopentanoate and [Dihydrolipoyllysine-residue (2-methylpropanoyl)transferase] S-(3-methylbutanoyl)dihydrolipoyllysine. 4-Methyl-2-oxopentanoate + Enzyme N6-(lipoyl)lysine <=> [Dihydrolipoyllysine-residue (2-methylpropanoyl)transferase] S-(3-methylbutanoyl)dihydrolipoyllysine + CO2 (R01702, EC 1.2.4.4). Catalysed by 2-oxoisovalerate dehydrogenase E1 component subunit alpha: unnamed protein product; 2-oxoisovalerate dehydrogenase E1 component subunit beta: unnamed protein product.
1,4-beta-D-Mannan <=> D-Mannose. 1,4-beta-D-Mannan + (n-1) H2O <=> n D-Mannose (R01332, EC 3.2.1.78). Catalysed by mannan endo-1,4-beta-mannosidase: unnamed protein product (AO090011000055); mannan endo-1,4-beta-mannosidase: unnamed protein product (AO090010000122), unnamed protein product (AO090038000444).
Formate <=> CO2. Formate + NAD+ <=> H+ + CO2 + NADH (R00519, EC 1.17.1.9). Catalysed by formate dehydrogenase: unnamed protein product (AO090010000579), unnamed protein product (AO090701000046).
Formate <=> Oxalate. Oxalate <=> Formate + CO2 (R00522, EC 4.1.1.2). Catalysed by oxalate decarboxylase: unnamed protein product (AO090010000631).
Oxalate <=> Oxalyl-CoA. ATP + Oxalate + CoA <=> AMP + Diphosphate + Oxalyl-CoA (R01558, EC 6.2.1.8). Catalysed by oxalate---CoA ligase: unnamed protein product (AO090023000899).
Nitric oxide <=> Nitrous oxide. 2 Nitric oxide + NADH + H+ <=> Nitrous oxide + NAD+ + H2O (R02492, EC 1.7.1.14). Catalysed by fungal nitric oxide reductase: unnamed protein product (AO090166000070).
Nitric oxide <=> Nitrous oxide. 2 Nitric oxide + NADPH + H+ <=> Nitrous oxide + NADP+ + H2O (R09446, EC 1.7.1.14). Catalysed by fungal nitric oxide reductase: unnamed protein product.
Nitric oxide <=> Nitrous oxide. Nitric oxide + Azide <=> Nitrous oxide + Nitrogen (R09808, EC 1.7.1.14). Catalysed by fungal nitric oxide reductase: unnamed protein product.
Nitric oxide <=> Nitrous oxide. Nitric oxide + Ammonia <=> Nitrous oxide + H2O (R09809, EC 1.7.1.14). Catalysed by fungal nitric oxide reductase: unnamed protein product.
4-Guanidinobutanamide <=> 4-Guanidinobutanoate. 4-Guanidinobutanamide + H2O <=> 4-Guanidinobutanoate + Ammonia (R03180, EC 3.5.1.4). Catalysed by amidase: unnamed protein product.
D-Arginine <=> 5-Guanidino-2-oxopentanoate. D-Arginine + H2O + Oxygen <=> 5-Guanidino-2-oxopentanoate + Ammonia + Hydrogen peroxide (R02923, EC 1.4.3.3). Catalysed by D-amino-acid oxidase: unnamed protein product.
Indole <=> L-Tryptophan. L-Serine + Indole <=> L-Tryptophan + H2O (R00674, EC 4.2.1.20). Catalysed by tryptophan synthase beta chain: unnamed protein product.
Pyridoxal phosphate <=> Pyridoxamine phosphate. Pyridoxamine phosphate + H2O + Oxygen <=> Pyridoxal phosphate + Ammonia + Hydrogen peroxide (R00277, EC 1.4.3.5). Catalysed by pyridoxamine 5'-phosphate oxidase: unnamed protein product.
Pyridoxamine phosphate <=> Pyridoxamine. ATP + Pyridoxamine <=> ADP + Pyridoxamine phosphate (R02493, EC 2.7.1.35). Catalysed by pyridoxine kinase: unnamed protein product.
D-Gluconic acid <=> D-Glucono-1,5-lactone. D-Glucono-1,5-lactone + H2O <=> D-Gluconic acid (R01519, EC 3.1.1.17). Catalysed by gluconolactonase: unnamed protein product.
D-Glucono-1,5-lactone <=> beta-D-Glucose. beta-D-Glucose + Oxygen <=> D-Glucono-1,5-lactone + Hydrogen peroxide (R01522, EC 1.1.3.4). Catalysed by glucose oxidase: unnamed protein product (AO090012000544).
D-Gluconic acid <=> 6-Phospho-D-gluconate. ATP + D-Gluconic acid <=> ADP + 6-Phospho-D-gluconate (R01737, EC 2.7.1.12). Catalysed by gluconokinase: unnamed protein product (AO090003001003).
2-Dehydro-3-deoxy-D-gluconate <=> (4S)-4,6-Dihydroxy-2,5-dioxohexanoate. 2-Dehydro-3-deoxy-D-gluconate + NAD+ <=> (4S)-4,6-Dihydroxy-2,5-dioxohexanoate + NADH + H+ (R01542, EC 1.1.1.127). Catalysed by 2-dehydro-3-deoxy-D-gluconate 5-dehydrogenase: unnamed protein product (AO090003000277), unnamed protein product (AO090011000374).
O-Phospho-L-serine <=> L-Cysteine. O-Phospho-L-serine + Hydrogen sulfide <=> L-Cysteine + Orthophosphate (R07274, EC 2.5.1.47). Catalysed by cysteine synthase: unnamed protein product.
Thiamine <=> 5-(2-Hydroxyethyl)-4-methylthiazole + 4-Amino-5-hydroxymethyl-2-methylpyrimidine. Thiamine + H2O <=> 4-Amino-5-hydroxymethyl-2-methylpyrimidine + 5-(2-Hydroxyethyl)-4-methylthiazole + H+ (R02133, EC 3.5.99.2). Catalysed by hydroxymethylpyrimidine/phosphomethylpyrimidine kinase / thiaminase: unnamed protein product.
4-Amino-5-aminomethyl-2-methylpyrimidine <=> 4-Amino-5-hydroxymethyl-2-methylpyrimidine. 4-Amino-5-aminomethyl-2-methylpyrimidine + H2O <=> 4-Amino-5-hydroxymethyl-2-methylpyrimidine + Ammonia (R09993, EC 3.5.99.2). Catalysed by hydroxymethylpyrimidine/phosphomethylpyrimidine kinase / thiaminase: unnamed protein product.
Tryptamine <=> Indole-3-acetaldehyde. Tryptamine + H2O + Oxygen <=> Indole-3-acetaldehyde + Ammonia + Hydrogen peroxide (R02173, EC 1.4.3.4). Catalysed by monoamine oxidase: unnamed protein product.
Androstenedione <=> 5alpha-Androstane-3,17-dione. 5alpha-Androstane-3,17-dione + NADP+ <=> Androstenedione + NADPH + H+ (R10242, EC 1.3.1.22). Catalysed by 3-oxo-5-alpha-steroid 4-dehydrogenase 3 / polyprenol reductase: unnamed protein product.
Estrone <=> Estradiol-17beta. Estradiol-17beta + NAD+ <=> Estrone + NADH + H+ (R02352, EC 1.1.1.62). Catalysed by 17beta-estradiol 17-dehydrogenase / very-long-chain 3-oxoacyl-CoA reductase: unnamed protein product (AO090026000492).
Estriol <=> 16alpha-Hydroxyestrone. Estriol + NAD+ <=> 16alpha-Hydroxyestrone + NADH + H+ (R04681, EC 1.1.1.62). Catalysed by 17beta-estradiol 17-dehydrogenase / very-long-chain 3-oxoacyl-CoA reductase: unnamed protein product.
Estriol <=> 16alpha-Hydroxyestrone. Estriol + NADP+ <=> 16alpha-Hydroxyestrone + NADPH + H+ (R04682, EC 1.1.1.62). Catalysed by 17beta-estradiol 17-dehydrogenase / very-long-chain 3-oxoacyl-CoA reductase: unnamed protein product.
Estrone <=> Estradiol-17beta. Estradiol-17beta + NADP+ <=> Estrone + NADPH + H+ (R02353, EC 1.1.1.62). Catalysed by 17beta-estradiol 17-dehydrogenase / very-long-chain 3-oxoacyl-CoA reductase: unnamed protein product.
dTMP <=> dTDP. dTDP + H2O <=> dTMP + Orthophosphate (R02092, EC 3.6.1.5). Catalysed by Golgi apyrase: unnamed protein product.
dTDP <=> dTTP. dTTP + H2O <=> dTDP + Orthophosphate (R02095, EC 3.6.1.5). Catalysed by Golgi apyrase: unnamed protein product.
dTTP <=> dTMP. dTTP + H2O <=> dTMP + Diphosphate (R11323, EC 3.6.1.-). Catalysed by nucleoside triphosphate pyrophosphatase: unnamed protein product.
Thymidine <=> dTMP. dTMP + H2O <=> Thymidine + Orthophosphate (R01569, EC 3.1.3.89). Catalysed by 5'-deoxynucleotidase: unnamed protein product.
8-Amino-7-oxononanoate <=> 7,8-Diaminononanoate. Spermidine + 8-Amino-7-oxononanoate <=> N-(3-Aminopropyl)-4-aminobutanal + 7,8-Diaminononanoate (R13517, EC 2.6.1.127). Catalysed by bifunctional dethiobiotin synthetase / spermidine---8-amino-7-oxononanoate transaminase: unnamed protein product.
7,8-Diaminononanoate <=> 8-Amino-7-(carboxyamino)nonanoate. 7,8-Diaminononanoate + CO2 <=> 8-Amino-7-(carboxyamino)nonanoate (R12933, EC 6.3.3.3). Catalysed by bifunctional dethiobiotin synthetase / spermidine---8-amino-7-oxononanoate transaminase: unnamed protein product.
Biotin <=> Biotinyl-5'-AMP. ATP + Biotin <=> Diphosphate + Biotinyl-5'-AMP (R01074, EC 6.3.4.10, 6.3.4.11, 6.3.4.15, 6.3.4.9). Catalysed by biotin---protein ligase: unnamed protein product (AO090011000708).
Biotinyl-5'-AMP <=> Holo-[carboxylase]. Biotinyl-5'-AMP + Apo-[carboxylase] <=> AMP + Holo-[carboxylase] (R05145, EC 6.3.4.10, 6.3.4.11, 6.3.4.15, 6.3.4.9). Catalysed by biotin---protein ligase: unnamed protein product.
(S)-Ureidoglycine <=> (S)-Ureidoglycolate. (S)-Ureidoglycine + H2O <=> (S)-Ureidoglycolate + Ammonia (R05554, EC 3.5.3.26). Catalysed by (S)-ureidoglycine aminohydrolase: unnamed protein product (AO090026000040).
(S)-Ureidoglycolate <=> Urea. (S)-Ureidoglycolate <=> Glyoxylate + Urea (R00776, EC 4.3.2.3). Catalysed by ureidoglycolate lyase: unnamed protein product (AO090005000694).
Urea <=> Urea-1-carboxylate. ATP + Urea + HCO3- <=> ADP + Orthophosphate + Urea-1-carboxylate (R00774, EC 6.3.4.6). Catalysed by urea/guanidine carboxylase: unnamed protein product (AO090005001159).
Urea <=> HCO3-. Urea + 2 H2O <=> HCO3- + 2 Ammonia (R13420, EC 3.5.1.5). Catalysed by urease: unnamed protein product (AO090003000879).
HCO3- <=> CO2. HCO3- + H+ <=> CO2 + H2O (R10092, EC 4.2.1.1). Catalysed by carbonic anhydrase: unnamed protein product (AO090003001096).
ADP-glucose <=> D-Glucose 1-phosphate. ADP-glucose + H2O <=> AMP + D-Glucose 1-phosphate (R00951, EC 3.6.1.21). Catalysed by ADP-sugar diphosphatase: unnamed protein product (AO090701000747).
Starch <=> alpha-D-Glucose. Starch + H2O <=> D-Glucose + Starch (R01790, EC 3.2.1.3). Catalysed by glucoamylase: unnamed protein product.
Starch <=> Dextrin. Starch <=> Dextrin + Maltose (R02112, EC 3.2.1.1). Catalysed by alpha-amylase: unnamed protein product (AO090003001497), unnamed protein product (AO090003001498), unnamed protein product (AO090005001193), unnamed protein product (AO090023000944), unnamed protein product (AO090120000196), unnamed protein product (AO090120000263).
Maltodextrin <=> Maltose. Maltodextrin + H2O <=> Maltose (R11262, EC 3.2.1.1). Catalysed by alpha-amylase: unnamed protein product.
Maltose <=> D-Glucose. Maltose + H2O <=> 2 D-Glucose (R00028, EC 3.2.1.20). Catalysed by alpha-glucosidase: unnamed protein product.
4a-Hydroxytetrahydrobiopterin <=> Dihydrobiopterin. 4a-Hydroxytetrahydrobiopterin <=> Dihydrobiopterin + H2O (R04734, EC 4.2.1.96). Catalysed by 4a-hydroxytetrahydrobiopterin dehydratase: unnamed protein product (AO090003000574), unnamed protein product (AO090026000364).
Tetrahydrobiopterin <=> 7,8-Dihydrobiopterin. Tetrahydrobiopterin + NADP+ <=> 7,8-Dihydrobiopterin + NADPH + H+ (R11765, EC 1.5.1.3). Catalysed by dihydrofolate reductase: unnamed protein product.
Naringenin <=> Naringenin 7-O-beta-D-glucoside. Naringenin 7-O-beta-D-glucoside + H2O <=> Naringenin + beta-D-Glucose (R13081, EC 3.2.1.21). Catalysed by beta-glucosidase: unnamed protein product.
Tyramine <=> 4-Hydroxyphenylacetaldehyde. Tyramine + H2O + Oxygen <=> 4-Hydroxyphenylacetaldehyde + Ammonia + Hydrogen peroxide (R02382, EC 1.4.3.21, 1.4.3.4). Catalysed by monoamine oxidase: unnamed protein product; primary-amine oxidase: unnamed protein product.
Very-long-chain acyl-CoA <=> Very-long-chain trans-2,3-dehydroacyl-CoA. Very-long-chain acyl-CoA + NADP+ <=> Very-long-chain trans-2,3-dehydroacyl-CoA + NADPH + H+ (R10828, EC 1.3.1.93). Catalysed by very-long-chain enoyl-CoA reductase: unnamed protein product (AO090003001139), unnamed protein product (AO090038000096).
1,3-Diaminopropane <=> 3-Aminopropanal. 1,3-Diaminopropane + Oxygen + H2O <=> 3-Aminopropanal + Ammonia + Hydrogen peroxide (R03139, EC 1.4.3.21). Catalysed by primary-amine oxidase: unnamed protein product.
(S)-4-Hydroxymandelonitrile <=> Dhurrin. Dhurrin + H2O <=> (S)-4-Hydroxymandelonitrile + beta-D-Glucose (R10035, EC 3.2.1.21). Catalysed by beta-glucosidase: unnamed protein product; beta-glucosidase: unnamed protein product.
Sphinganine <=> Sphinganine 1-phosphate. ATP + Sphinganine <=> ADP + Sphinganine 1-phosphate (R02976, EC 2.7.1.91). Catalysed by sphingosine kinase: unnamed protein product.
Sphinganine 1-phosphate <=> Ethanolamine phosphate. Sphinganine 1-phosphate <=> Ethanolamine phosphate + Hexadecanal (R02464, EC 4.1.2.27). Catalysed by sphinganine-1-phosphate aldolase: unnamed protein product.
Sphinganine <=> Dihydroceramide. Dihydroceramide + H2O <=> Fatty acid + Sphinganine (R06518, EC 3.5.1.23). Catalysed by dihydroceramidase: unnamed protein product (AO090009000434), unnamed protein product (AO090010000353); neutral ceramidase: unnamed protein product.
Dihydroceramide <=> Phytoceramide. Dihydroceramide + 2 Ferrocytochrome b5 + Oxygen + 2 H+ <=> Phytoceramide + 2 Ferricytochrome b5 + H2O (R06526, EC 1.14.18.5). Catalysed by sphinganine C4-monooxygenase: unnamed protein product (AO090005000995).
Sphinganine <=> Sphinganine 1-phosphate. Sphinganine 1-phosphate + H2O <=> Sphinganine + Orthophosphate (R06520, EC 3.1.3.4, 3.1.3.-). Catalysed by dihydrosphingosine 1-phosphate phosphatase: unnamed protein product (AO090113000120).
Sphinganine <=> Phytosphingosine. Sphinganine + 2 Ferrocytochrome b5 + Oxygen + 2 H+ <=> Phytosphingosine + 2 Ferricytochrome b5 + H2O (R06525, EC 1.14.18.5). Catalysed by sphinganine C4-monooxygenase: unnamed protein product.
Phytosphingosine <=> Phytoceramide. C26-CoA + Phytosphingosine <=> CoA + Phytoceramide (R06527, EC 2.3.1.297). Catalysed by very-long-chain ceramide synthase: unnamed protein product.
Phytosphingosine <=> Phytoceramide. Phytoceramide + H2O <=> Fatty acid + Phytosphingosine (R06528, EC 3.5.1.23). Catalysed by neutral ceramidase: unnamed protein product.
Sphingomyelin <=> Ceramide 1-phosphate. Sphingomyelin + H2O <=> Choline + Ceramide 1-phosphate (R02542, EC 3.1.4.41). Catalysed by sphingomyelin phosphodiesterase D: unnamed protein product (AO090003000836), unnamed protein product (AO090102000335).
N-Acylsphingosine <=> Sphingomyelin. Sphingomyelin + H2O <=> N-Acylsphingosine + Choline phosphate (R02541, EC 3.1.4.12). Catalysed by sphingomyelin phosphodiesterase: unnamed protein product (AO090023000919); sphingomyelin phosphodiesterase 2: unnamed protein product (AO090003000091).
Reduced FMN <=> Prenylated FMNH2. Dimethylallyl phosphate + Reduced FMN <=> Prenylated FMNH2 + Orthophosphate (R11225, EC 2.5.1.129). Catalysed by flavin prenyltransferase: unnamed protein product.
S-(Hydroxymethyl)glutathione <=> S-Formylglutathione. S-(Hydroxymethyl)glutathione + NAD+ <=> S-Formylglutathione + NADH + H+ (R06983, EC 1.1.1.284). Catalysed by S-(hydroxymethyl)glutathione dehydrogenase / alcohol dehydrogenase: unnamed protein product.
S-Formylglutathione <=> Formate. S-Formylglutathione + H2O <=> Formate + Glutathione (R00527, EC 3.1.2.12). Catalysed by S-formylglutathione hydrolase: unnamed protein product (AO090005000277).
Molybdoenzyme molybdenum cofactor <=> Thio-molybdenum cofactor. Molybdoenzyme molybdenum cofactor + L-Cysteine + Reduced acceptor + H+ <=> Thio-molybdenum cofactor + L-Alanine + H2O + Acceptor (R11583, EC 2.8.1.9). Catalysed by molybdenum cofactor sulfurtransferase: unnamed protein product (AO090023000633).
Dopamine <=> 3,4-Dihydroxyphenylacetaldehyde. Dopamine + H2O + Oxygen <=> 3,4-Dihydroxyphenylacetaldehyde + Ammonia + Hydrogen peroxide (R04300, EC 1.4.3.21, 1.4.3.4). Catalysed by monoamine oxidase: unnamed protein product; primary-amine oxidase: unnamed protein product.
Dopamine <=> 3-Methoxytyramine. S-Adenosyl-L-methionine + Dopamine <=> S-Adenosyl-L-homocysteine + 3-Methoxytyramine (R04301, EC 2.1.1.6). Catalysed by catechol O-methyltransferase: unnamed protein product (AO090012000428), unnamed protein product (AO090012000459), unnamed protein product (AO090026000085), unnamed protein product (AO090026000770), unnamed protein product (AO090701000285).
3-Methoxytyramine <=> 3-Methoxy-4-hydroxyphenylacetaldehyde. 3-Methoxytyramine + H2O + Oxygen <=> 3-Methoxy-4-hydroxyphenylacetaldehyde + Hydrogen peroxide + Ammonia (R04890, EC 1.4.3.4). Catalysed by monoamine oxidase: unnamed protein product.
Homovanillate <=> 3,4-Dihydroxyphenylacetate. S-Adenosyl-L-methionine + 3,4-Dihydroxyphenylacetate <=> S-Adenosyl-L-homocysteine + Homovanillate (R03304, EC 2.1.1.6). Catalysed by catechol O-methyltransferase: unnamed protein product.
5-Oxoproline <=> L-Glutamate. ATP + 5-Oxoproline + 2 H2O <=> ADP + Orthophosphate + L-Glutamate (R00251, EC 3.5.2.9). Catalysed by 5-oxoprolinase (ATP-hydrolysing): unnamed protein product (AO090005000015), unnamed protein product (AO090005000956), unnamed protein product (AO090103000420), unnamed protein product (AO090103000443).
Propanoate <=> Propanoyl-CoA. ATP + Propanoate + CoA <=> AMP + Diphosphate + Propanoyl-CoA (R00925, EC 6.2.1.1, 6.2.1.17). Catalysed by acetyl-CoA synthetase: AO090003001112; propionyl-CoA synthetase: unnamed protein product (AO090011000917).
Propanoate <=> Propanoyl phosphate. ATP + Propanoate <=> ADP + Propanoyl phosphate (R01353, EC 2.7.2.1). Catalysed by acetate kinase: unnamed protein product.
D-Tagatose 6-phosphate <=> D-Tagatose 1,6-bisphosphate. D-Tagatose 6-phosphate + ATP <=> D-Tagatose 1,6-bisphosphate + ADP (R03236, EC 2.7.1.11). Catalysed by 6-phosphofructokinase 1: unnamed protein product.
D-Tagatose 6-phosphate <=> D-Tagatose 1,6-bisphosphate. CTP + D-Tagatose 6-phosphate <=> CDP + D-Tagatose 1,6-bisphosphate (R03237, EC 2.7.1.11). Catalysed by 6-phosphofructokinase 1: unnamed protein product.
D-Tagatose 6-phosphate <=> D-Tagatose 1,6-bisphosphate. UTP + D-Tagatose 6-phosphate <=> UDP + D-Tagatose 1,6-bisphosphate (R03238, EC 2.7.1.11). Catalysed by 6-phosphofructokinase 1: unnamed protein product.
D-Tagatose 6-phosphate <=> D-Tagatose 1,6-bisphosphate. ITP + D-Tagatose 6-phosphate <=> IDP + D-Tagatose 1,6-bisphosphate (R03239, EC 2.7.1.11). Catalysed by 6-phosphofructokinase 1: unnamed protein product.
myo-Inositol 4-phosphate <=> myo-Inositol. myo-Inositol 4-phosphate + H2O <=> myo-Inositol + Orthophosphate (R01186, EC 3.1.3.25). Catalysed by myo-inositol-1(or 4)-monophosphatase: unnamed protein product.
D-myo-Inositol 1,4,5-trisphosphate <=> 1D-myo-Inositol 1,4,5,6-tetrakisphosphate. ATP + D-myo-Inositol 1,4,5-trisphosphate <=> ADP + 1D-myo-Inositol 1,4,5,6-tetrakisphosphate (R05800, EC 2.7.1.151). Catalysed by inositol-polyphosphate multikinase: unnamed protein product.
1D-myo-Inositol 1,4,5,6-tetrakisphosphate <=> 1D-myo-Inositol 1,3,4,5,6-pentakisphosphate. ATP + 1D-myo-Inositol 1,4,5,6-tetrakisphosphate <=> ADP + 1D-myo-Inositol 1,3,4,5,6-pentakisphosphate (R05801, EC 2.7.1.151). Catalysed by inositol-polyphosphate multikinase: unnamed protein product.
Glycerone <=> Glycerol. Glycerol + NADP+ <=> Glycerone + NADPH + H+ (R01039, EC 1.1.1.156). Catalysed by glycerol 2-dehydrogenase (NADP+): unnamed protein product (AO090005000207), unnamed protein product (AO090010000381).
4-Aminobutyraldehyde <=> 4-Aminobutanoate. 4-Aminobutyraldehyde + NADP+ + H2O <=> 4-Aminobutanoate + NADPH + H+ (R01986, EC 1.2.1.3). Catalysed by aldehyde dehydrogenase (NAD+): unnamed protein product.
4-Aminobutyraldehyde <=> 4-Aminobutanoate. 4-Aminobutyraldehyde + NAD+ + H2O <=> 4-Aminobutanoate + NADH + H+ (R02549, EC 1.2.1.3). Catalysed by aldehyde dehydrogenase (NAD+): unnamed protein product.
N-Methylputrescine <=> 1-Methylpyrrolinium. N-Methylputrescine + Oxygen + H+ <=> 1-Methylpyrrolinium + Hydrogen peroxide + Ammonia (R04027, EC 1.4.3.21). Catalysed by primary-amine oxidase: unnamed protein product.
Spermidine <=> 1,3-Diaminopropane + 4-Aminobutyraldehyde. Spermidine + Oxygen + H2O <=> 1,3-Diaminopropane + 4-Aminobutyraldehyde + Hydrogen peroxide (R01914, EC 1.5.3.14). Catalysed by polyamine oxidase: unnamed protein product.
5-Hydroxy-L-tryptophan <=> 5-Hydroxy-N-formylkynurenine. 5-Hydroxy-L-tryptophan + Oxygen <=> 5-Hydroxy-N-formylkynurenine (R02702, EC 1.13.11.52). Catalysed by indoleamine 2,3-dioxygenase: unnamed protein product.
L-Noradrenaline <=> 3,4-Dihydroxymandelaldehyde. L-Noradrenaline + H2O + Oxygen <=> 3,4-Dihydroxymandelaldehyde + Ammonia + Hydrogen peroxide (R02532, EC 1.4.3.4). Catalysed by monoamine oxidase: unnamed protein product.
3,4-Dihydroxymandelaldehyde <=> L-Adrenaline. L-Adrenaline + H2O + Oxygen <=> 3,4-Dihydroxymandelaldehyde + Methylamine + Hydrogen peroxide (R02919, EC 1.4.3.4). Catalysed by monoamine oxidase: unnamed protein product.
L-Adrenaline <=> L-Metanephrine. S-Adenosyl-L-methionine + L-Adrenaline <=> S-Adenosyl-L-homocysteine + L-Metanephrine (R02920, EC 2.1.1.6). Catalysed by catechol O-methyltransferase: unnamed protein product.
L-Metanephrine <=> 3-Methoxy-4-hydroxyphenylglycolaldehyde. L-Metanephrine + H2O + Oxygen <=> 3-Methoxy-4-hydroxyphenylglycolaldehyde + Hydrogen peroxide + Methylamine (R04894, EC 1.4.3.4). Catalysed by monoamine oxidase: unnamed protein product.
3,4-Dihydroxymandelaldehyde <=> 3,4-Dihydroxyphenylethyleneglycol. 3,4-Dihydroxyphenylethyleneglycol + NAD+ <=> 3,4-Dihydroxymandelaldehyde + NADH + H+ (R04880, EC 1.1.1.1). Catalysed by S-(hydroxymethyl)glutathione dehydrogenase / alcohol dehydrogenase: unnamed protein product; alcohol dehydrogenase, propanol-preferring: unnamed protein product.
3,4-Dihydroxyphenylethyleneglycol <=> 3-Methoxy-4-hydroxyphenylethyleneglycol. S-Adenosyl-L-methionine + 3,4-Dihydroxyphenylethyleneglycol <=> S-Adenosyl-L-homocysteine + 3-Methoxy-4-hydroxyphenylethyleneglycol (R04881, EC 2.1.1.6). Catalysed by catechol O-methyltransferase: unnamed protein product.
3,4-Dihydroxymandelate <=> 3-Methoxy-4-hydroxymandelate. S-Adenosyl-L-methionine + 3,4-Dihydroxymandelate <=> S-Adenosyl-L-homocysteine + 3-Methoxy-4-hydroxymandelate (R04887, EC 2.1.1.6). Catalysed by catechol O-methyltransferase: unnamed protein product.
L-Noradrenaline <=> L-Normetanephrine. S-Adenosyl-L-methionine + L-Noradrenaline <=> S-Adenosyl-L-homocysteine + L-Normetanephrine (R02534, EC 2.1.1.6). Catalysed by catechol O-methyltransferase: unnamed protein product.
